# De Novo Triacylglycerol Biosynthesis TG(i-24:0/12:0/20:0) (SMP0149459)

Organism: Mus musculus
Category: Metabolite Pathway / Metabolic

## Summary
A triglyceride (TG, triacylglycerol, TAG, or triacylglyceride) is an ester derived from glycerol and three fatty acids. Triglycerides are the main constituents of body fat in humans and other animals, as well as vegetable fat. They are also present in the blood to enable the bidirectional transference of adipose fat and blood glucose from the liver, and are a major component of human skin oils. (Wikipedia) De novo biosynthesis of triglycerides is also known as the phosphatidic acid pathway, and it is mainly associated with the liver and adipose tissue. All membrane-localized enzymes are coloured dark green in the image. First, dihydroxyacetone phosphate (or glycerone phosphate) from glycolysis is used by the cytosolic enzyme glycerol-3-phosphate dehydrogenase [NAD(+)] to synthesize sn-glycerol 3-phosphate. Second, the mitochondrial outer membrane enzyme glycerol-3-phosphate acyltransferase esterifies an acyl-group to the sn-1 position of sn-glycerol 3-phosphate to form 1-acyl-sn-glycerol 3-phosphate (lysophosphatidic acid or LPA). The next three steps are localized to the endoplasmic reticulum membrane. The enzyme 1-acyl-sn-glycerol-3-phosphate acyltransferase converts LPA into phosphatidic acid (1,2-diacyl-sn-glycerol 3-phosphate) by esterifying an acyl-group to the sn-2 position of the glycerol backbone. Next, magnesium-dependent phosphatidate phosphatase catalyzes the conversion of phosphatidic acid into diacylglycerol. Last, the enzyme diacylglycerol O-acyltransferase synthesizes triacylglycerol from diacylglycerol and a fatty acyl-CoA.

## Proteins
Glycerol-3-phosphate dehydrogenase [NAD(+)], cytoplasmic (Gpd1, P13707)

## Metabolites
Coenzyme A; DG(i-24:0/12:0/0:0); Dihydroxyacetone phosphate; Eicosanoyl-CoA; Glycerol 3-phosphate; Hydrogen Ion; Isotetracosanoyl-CoA; Lauroyl-CoA; LysoPA(i-24:0/0:0); NAD; NADH; PA(i-24:0/12:0); Phosphate; TG(i-24:0/12:0/20:0); Water

## Reactions among these elements
1. Dihydroxyacetone phosphate + NADH => Glycerol 3-phosphate + NAD; catalyst: Glycerol-3-phosphate dehydrogenase [NAD(+)], cytoplasmic (Gpd1)
2. Isotetracosanoyl-CoA + Glycerol 3-phosphate => Coenzyme A + LysoPA(i-24:0/0:0); catalyst: Glycerol-3-phosphate acyltransferase (Gpam)
3. LysoPA(i-24:0/0:0) + Lauroyl-CoA => Coenzyme A + PA(i-24:0/12:0); catalyst: 1-Acyl-sn-glycerol-3-phosphate acyltransferase (Agpat2)
4. PA(i-24:0/12:0) + Water => DG(i-24:0/12:0/0:0) + Phosphate; catalyst: Phosphatidate phosphatase (Lpin1)
5. DG(i-24:0/12:0/0:0) + Eicosanoyl-CoA => TG(i-24:0/12:0/20:0) + Coenzyme A; catalyst: Diacylglycerol O-acyltransferase

## References
PMID 3027100, PMID 3755721, PMID 3015943, PMID 1721057, PMID 16682971, PMID 16141072, PMID 9299423, PMID 14656967, PMID 15367102, PMID 11792863, PMID 11138012, PMID 9789033